One subsystem of Path2Models BMID000000142392, a genome-scale metabolic model of Borrelia burgdorferi (strain N40): 8 reactions and 7 genes.
The model assigns no subsystems; reactions are grouped by the KEGG pathway of their KEGG reaction, so a group may be only a fragment of its pathway. Arrows are two-way because the pipeline did not curate directions.

- H(+) + a 1,2-diacyl-sn-glycero-3-phosphocholine + CMP ⇌ a CDP-diacylglycerol + choline in the intracellular. CDP-diacylglycerol:choline O-phosphatidyltransferase (EC 2.7.8.24), encoded by BbuN40_0249. KEGG R05794.
- H(+) + diphosphate(3-) + a CDP-diacylglycerol ⇌ H(+) + a 1,2-diacylglycerol-3-phosphate + CTP(3-) in the intracellular. CTP:phosphatidate cytidyltransferase (EC 2.7.7.41), encoded by BbuN40_0119. KEGG R01799.
- a 1,2-diacylglycerol-3-phosphate + CoA ⇌ 1-acyl-sn-glycerol 3-phosphate + acyl-CoA in the intracellular. acyl-CoA:1-acyl-sn-glycerol-3-phosphate 2-O-acyltransferase (EC 2.3.1.51), encoded by BbuN40_0037. KEGG R02241.
- CoA + 1-acyl-sn-glycerol 3-phosphate ⇌ acyl-CoA + sn-glycerol 3-phosphate(2-) in the intracellular. acyl-CoA:sn-glycerol-3-phosphate 1-O-acyltransferase (EC 2.3.1.15), encoded by BbuN40_0327. KEGG R00851.
- H(+) + NADH(2-) + glycerone phosphate ⇌ sn-glycerol 3-phosphate(2-) + NAD(+) in the intracellular. sn-Glycerol-3-phosphate:NAD+ 2-oxidoreductase (EC 1.1.1.261, 1.1.1.8, 1.1.1.94), encoded by BbuN40_0368. KEGG R00842.
- H(+) + NADPH + glycerone phosphate ⇌ NADP(+) + sn-glycerol 3-phosphate(2-) in the intracellular. sn-Glycerol-3-phosphate:NADP+ 2-oxidoreductase (EC 1.1.1.261, 1.1.1.94), encoded by BbuN40_0368. KEGG R00844.
- H(+) + sn-glycerol 3-phosphate(2-) + FAD ⇌ H(+) + FADH2 + glycerone phosphate in the intracellular. sn-Glycerol-3-phosphate:(acceptor) 2-oxidoreductase (EC 1.1.5.3, 1.1.99.5), encoded by BbuN40_0243. KEGG R00848.
- H(+) + CMP + 3-(3-sn-phosphatidyl)-sn-glycerol 1-phosphate ⇌ a CDP-diacylglycerol + sn-glycerol 3-phosphate(2-) in the intracellular. CDP-diacylglycerol:sn-glycerol-3-phosphate 3-phosphatidyltransferase (EC 2.7.8.5), encoded by BbuN40_0721. KEGG R01801.

Genes: BbuN40_0037, BbuN40_0327, BbuN40_0249, BbuN40_0368, BbuN40_0243, BbuN40_0119, BbuN40_0721

Subsystem: Glycerophospholipid metabolism